Gut microbiome atlas model msp_0268: Butanoate metabolism
Organism: Blautia sp. N6H1-15 (metagenomic species pangenome msp_0268)
7 reactions.
The model file names no subsystems; reactions are grouped by the subsystem or pathway that their identifiers have in BiGG, VMH, KEGG or MetaCyc, so a group may be only a fragment of its pathway.

1. butyraldehyde:NAD+ oxidoreductase (CoA-acetylating), EC 1.2.1.10, 1.2.1.57
   NAD + CoA + Butanal => NADH + H+ + Butyryl-CoA  (cytosol)

2. 4-Hydroxybutanoate:NAD+ oxidoreductase, EC 1.1.1.61
   NADH + H+ + 4-Oxobutanoate => NAD + 4-Hydroxybutanoate  (cytosol)

3. acetyl-CoA: 4-hydroxybutanoate CoA transferase, EC 2.8.3.-
   Acetyl-CoA + 4-Hydroxybutanoate <=> Acetate + 4-Hydroxybutyryl-CoA  (cytosol)

4. 4-hydroxybutyryl-CoA dehydratase, EC 4.2.1.120
   4-Hydroxybutyryl-CoA <=> H2O + 3-Butenoyl-CoA  (cytosol)

5. Vinylacetyl-CoA delta3-delta2-isomerase, EC 5.3.3.3
   3-Butenoyl-CoA <=> Crotonyl-CoA  (cytosol)

6. Acetoin:NAD+ oxidoreductase, EC 1.1.1.5, 1.1.1.4
   NADH + H+ + DTYL => NAD + ACTN  (cytosol)

7. 3-Butyn-1-al:NAD+ oxidoreductase, EC 1.2.1.3
   H2O + NAD + 3-Butyn-1-al => NADH + 2 H+ + 3-Butynoate  (cytosol)